AGORA2 Staphylococcus aureus ST228 10388: Cell wall biosynthesis
Organism: Staphylococcus aureus ST228 10388
71 reactions and 35 genes.

reaction | equation | compartment | EC | gene rule | PMID
CDP-glycerol polyglycerophosphate glycerophosphotransferase | N-Acetyl-beta-D-mannosaminyl-1,4-N-acetyl-D- glucosaminyldiphosphoundecaprenol + 45 CDPglycerol <=> 45 CMP + 45 H+ + Prenol-45n teichoic acid | cytosol | - | Staphylococcus_aureus_ST228_10388__.RAST.CDS.586 and unknown gene | -
D-alanine-polyphosphoribitol ligase | 45 D-alanine + 45 ATP + Prenol-45n teichoic acid => 45 AMP + 45 H2O + 45 Diphosphate + Prenol-45n teichoic acid-alanine substituted | cytosol | - | Staphylococcus_aureus_ST228_10388__.RAST.CDS.796 and Staphylococcus_aureus_ST228_10388__.RAST.CDS.795 and Staphylococcus_aureus_ST228_10388__.RAST.CDS.794 and Staphylococcus_aureus_ST228_10388__.RAST.CDS.797 | -
Teichoic acid D-alanine substituted export | Peptidoglycan polymer (n-1 subunits) + Prenol-45n teichoic acid-alanine substituted <=> glycerol teichoic acid (n=45), linked, D-ala substituted + Undecaprenyl phosphate | cytosol | - | (Staphylococcus_aureus_ST228_10388__.RAST.CDS.1735 or Staphylococcus_aureus_ST228_10388__.RAST.CDS.585) and (Staphylococcus_aureus_ST228_10388__.RAST.CDS.584 or Staphylococcus_aureus_ST228_10388__.RAST.CDS.1736) | -
UDP-N-acetylglucosamine:undecaprenylphosphate N-acetylglucosamine -1-phosphate transferase | UDP-N-acetyl-alpha-D-glucosamine(2-) + Undecaprenyl phosphate => UMP + Undecaprenyl diphospho N-acetyl-glucosamine | cytosol | 2.7.8.33 | Staphylococcus_aureus_ST228_10388__.RAST.CDS.693 | -
Minor teichoic acid synthesis (n=30) | H2O + 30 UDP-N-acetyl-D-galactosamine(2-) + 30 UDPglucose <=> minor teichoic acid (acetylgalactosamine glucose phosphate, n=30) + 30 UDP + 30 UMP | cytosol | - | - | -
teichuronic acid n=45 unlinked GalNAc-GlcA repeated | 45 UDP-N-acetyl-D-galactosamine(2-) + 45 UDP-D-glucuronate <=> 45 H+ + teichuronic acid (GlcA + GalNac, 45 repeating unit) + 45 UDP + 45 UMP | cytosol | - | unknown genes and Staphylococcus_aureus_ST228_10388__.RAST.CDS.101 and unknown genes | -
phospho-N-acetylmuramoyl-pentapeptide-transferase (gamma-glutamate) | UDP-N-acetylmuramoyl-L-alanyl-gamma-D-glutamyl-L-lysyl-D-alanyl-D-alanine + Undecaprenyl phosphate => Undecaprenyl-diphospho-N-acetylmuramoyl-L-alanyl-gamma-D-glutamyl-L-lysyl-D-alanyl-D-alanine + UMP | cytosol | 2.7.8.13 | Staphylococcus_aureus_ST228_10388__.RAST.CDS.1045 | -
UDP-N-acetylglucosamine-N-acetylmuramyl-(pentapeptide)pyrophosphoryl-undecaprenol N-acetylglucosamine transferase | Undecaprenyl-diphospho-N-acetylmuramoyl-L-alanyl-gamma-D-glutamyl-L-lysyl-D-alanyl-D-alanine + UDP-N-acetyl-alpha-D-glucosamine(2-) => H+ + Undecaprenyl-diphospho-N-acetylmuramoyl-(N-acetylglucosamine)-L-alanyl-gamma-D-glutamyl-L-lysyl-D-alanyl-D-alanine + UDP | cytosol | 2.4.1.227 | Staphylococcus_aureus_ST228_10388__.RAST.CDS.1285 | -
glutamine synthetase (uaaGgla) | ATP + Ammonium + Undecaprenyl-diphospho-N-acetylmuramoyl-(N-acetylglucosamine)-L-alanyl-gamma-D-glutamyl-L-lysyl-D-alanyl-D-alanine => ADP + H+ + phosphate + Undecaprenyl-diphospho-N-acetylmuramoyl-(N-acetylglucosamine)-L-alanyl-D-isoglutaminyl-L-lysyl-D-alanyl-D-alanine | cytosol | 6.3.1.2 | Staphylococcus_aureus_ST228_10388__.RAST.CDS.1173 | -
phospho-N-acetylmuramoyl-pentapeptide-transferase (meso-2,6-diaminopimelate) | Undecaprenyl phosphate + UDP-N-acetylmuramoyl-L-alanyl-D-glutamyl-meso-2,6-diaminopimeloyl-D-alanyl-D-alanine => Undecaprenyl-diphospho-N-acetylmuramoyl-L-alanyl-D-glutamyl-meso-2,6-diaminopimeloyl-D-alanyl-D-alanine + UMP | cytosol | 2.7.8.13 | Staphylococcus_aureus_ST228_10388__.RAST.CDS.1045 | -
UDP-N-acetylglucosamine-N-acetylmuramyl-(pentapeptide)pyrophosphoryl-undecaprenol N-acetylglucosamine transferase | UDP-N-acetyl-alpha-D-glucosamine(2-) + Undecaprenyl-diphospho-N-acetylmuramoyl-L-alanyl-D-glutamyl-meso-2,6-diaminopimeloyl-D-alanyl-D-alanine => H+ + Undecaprenyl-diphospho-N-acetylmuramoyl-(N-acetylglucosamine)-L-ala-D-glu-meso-2,6-diaminopimeloyl-D-ala-D-ala + UDP | cytosol | 2.4.1.227 | Staphylococcus_aureus_ST228_10388__.RAST.CDS.1285 | -
glutamine synthetase (uaagmda) | ATP + Ammonium + Undecaprenyl-diphospho-N-acetylmuramoyl-(N-acetylglucosamine)-L-ala-D-glu-meso-2,6-diaminopimeloyl-D-ala-D-ala => ADP + H+ + phosphate + Undecaprenyl-diphospho-N-acetylmuramoyl-(N-acetylglucosamine)-L-alanyl-D-glutaminyl-meso-2,6-diaminopimeloyl-D-alanyl-D-alanine | cytosol | 6.3.1.2 | Staphylococcus_aureus_ST228_10388__.RAST.CDS.1173 | -
Peptidoglycan subunit synthesis | Peptidoglycan polymer (n-1 subunits) + H+ + Undecaprenyl-diphospho-N-acetylmuramoyl-(N-acetylglucosamine)-L-ala-D-glu-meso-2,6-diaminopimeloyl-D-ala-D-ala => Peptidoglycan polymer (n subunits) + CO2 + Undecaprenyl diphosphate | cytosol | - | Staphylococcus_aureus_ST228_10388__.RAST.CDS.1595 or Staphylococcus_aureus_ST228_10388__.RAST.CDS.1316 | -
undecaprenyl-diphosphatase | H2O + Undecaprenyl diphosphate => H+ + phosphate + Undecaprenyl phosphate | cytosol | 3.6.1.27 | Staphylococcus_aureus_ST228_10388__.RAST.CDS.630 | -
Teichoic acid glucose substituted export | Peptidoglycan polymer (n-1 subunits) + Prenol-45n teichoic acid-glucose substituted <=> glycerol teichoic acid (n=45), linked, glucose substituted + Undecaprenyl phosphate | cytosol | - | (Staphylococcus_aureus_ST228_10388__.RAST.CDS.585 or Staphylococcus_aureus_ST228_10388__.RAST.CDS.1735) and (Staphylococcus_aureus_ST228_10388__.RAST.CDS.1736 or Staphylococcus_aureus_ST228_10388__.RAST.CDS.584) | -
Teichoic acid unsubstituted export | Peptidoglycan polymer (n-1 subunits) + Prenol-45n teichoic acid <=> glycerol teichoic acid (n=45), linked, unsubstituted + Undecaprenyl phosphate | cytosol | - | (Staphylococcus_aureus_ST228_10388__.RAST.CDS.1735 or Staphylococcus_aureus_ST228_10388__.RAST.CDS.585) and (Staphylococcus_aureus_ST228_10388__.RAST.CDS.584 or Staphylococcus_aureus_ST228_10388__.RAST.CDS.1736) | -
Polyglycerol-phosphate alpha-glucosyltransferase | Prenol-45n teichoic acid + 45 UDPglucose <=> 45 H+ + Prenol-45n teichoic acid-glucose substituted + 45 UDP | cytosol | - | Staphylococcus_aureus_ST228_10388__.RAST.CDS.513 or Staphylococcus_aureus_ST228_10388__.RAST.CDS.512 or Staphylococcus_aureus_ST228_10388__.RAST.CDS.50 or Staphylococcus_aureus_ST228_10388__.RAST.CDS.51 or Staphylococcus_aureus_ST228_10388__.RAST.CDS.896 | -
glucosamine-1-phosphate N-acetyltransferase | Acetyl-CoA + D-Glucosamine 1-phosphate => N-Acetyl-D-glucosamine 1-phosphate + CoA + H+ | cytosol | 2.3.1.157 | 1075076.3.447_5_4.peg | -
glutamine synthetase (uaaAgld) | ATP + Ammonium + Undecaprenyl-diphospho-N-acetylmuramoyl-(N-acetylglucosamine)-L-alanyl-D-glutamyl-L-lysyl-D-alanyl-D-alanine => ADP + H+ + phosphate + Undecaprenyl-diphospho-N-acetylmuramoyl-(N-acetylglucosamine)-L-alanyl-D-glutaminyl-L-lysyl-D-alanyl-D-alanine | cytosol | 6.3.1.2 | Staphylococcus_aureus_ST228_10388__.RAST.CDS.1173 | -
Hexadecanoyl(palmitoyl)-glycerol-3-phosphate O-acyltransferase | Glycerol 3-phosphate + fa6coa,Iso-C16:0 CoA Isohexadecanoyl-CoA <=> 1-hexadecanoyl-sn-glycerol 3-phosphate + CoA | cytosol | - | Staphylococcus_aureus_ST228_10388__.RAST.CDS.1220 and Staphylococcus_aureus_ST228_10388__.RAST.CDS.1094 | -
isoheptadecanoyl-UDP-glucosyltransferase (monoglucosyl) | 1,2-Diisoheptadecanoyl-sn-glycerol + UDPglucose <=> H+ + Monoglucosyl-1,2 diisoheptadecanoylglycerol + UDP | cytosol | - | Staphylococcus_aureus_ST228_10388__.RAST.CDS.879 | -
isoheptadecanoyl-UDP-glucosyltransferase (diglucosyl) | Monoglucosyl-1,2 diisoheptadecanoylglycerol + UDPglucose <=> Diglucosyl-1,2 diisoheptadecanoylglycerol + H+ + UDP | cytosol | - | Staphylococcus_aureus_ST228_10388__.RAST.CDS.879 | -
isopentadecanoyl-UDP-glucosyltransferase (monoglucosyl) | 1,2-Diisopentadecanoyl-sn-glycerol + UDPglucose <=> H+ + Monoglucosyl-1,2 diisopentadecanoylglycerol + UDP | cytosol | - | Staphylococcus_aureus_ST228_10388__.RAST.CDS.879 | -
isopentadecanoyl-UDP-glucosyltransferase (diglucosyl) | Monoglucosyl-1,2 diisopentadecanoylglycerol + UDPglucose <=> Diglucosyl-1,2 diisopentadecanoylglycerol + H+ + UDP | cytosol | - | Staphylococcus_aureus_ST228_10388__.RAST.CDS.879 | -
isotetradecanoyl-UDP-glucosyltransferase (monoglucosyl) | 1,2-Diisotetradecanoyl-sn-glycerol + UDPglucose <=> H+ + Monoglucosyl-1,2 diisotetradecanoylglycerol + UDP | cytosol | - | Staphylococcus_aureus_ST228_10388__.RAST.CDS.879 | -
isotetradecanoyl-UDP-glucosyltransferase (diglucosyl) | Monoglucosyl-1,2 diisotetradecanoylglycerol + UDPglucose <=> Diglucosyl-1,2 diisotetradecanoylglycerol + H+ + UDP | cytosol | - | Staphylococcus_aureus_ST228_10388__.RAST.CDS.879 | -
isohexadecanoyl-UDP-glucosyltransferase (monoglucosyl) | 1,2-Diisohexadecanoyl-sn-glycerol + UDPglucose <=> H+ + Monoglucosyl-1,2 diisohexadecanoylglycerol + UDP | cytosol | - | Staphylococcus_aureus_ST228_10388__.RAST.CDS.879 | -
isohexadecanoyl-UDP-glucosyltransferase (diglucosyl) | Monoglucosyl-1,2 diisohexadecanoylglycerol + UDPglucose <=> Diglucosyl-1,2 diisohexadecanoylglycerol + H+ + UDP | cytosol | - | Staphylococcus_aureus_ST228_10388__.RAST.CDS.879 | -
Myristoyl-UDP-glucosyltransferase monoglucosyl | 1,2-Diacyl-sn-glycerol (ditetradecanoyl, n-C14:0) + UDPglucose <=> H+ + Monoglucosyl-1,2 dimyristoylglycerol + UDP | cytosol | - | Staphylococcus_aureus_ST228_10388__.RAST.CDS.879 | -
Myristoyl-UDP-glucosyltransferase diglucosyl | Monoglucosyl-1,2 dimyristoylglycerol + UDPglucose <=> Diglucosyl-1,2 dimyristoylglycerol + H+ + UDP | cytosol | - | Staphylococcus_aureus_ST228_10388__.RAST.CDS.879 | -
phosphoglucosamine mutase | D-Glucosamine 1-phosphate <=> D-Glucosamine 6-phosphate | cytosol | 5.4.2.10 | 1075076.3.1997_3.peg or 1075076.3.2329_3.peg | -
Palmitoyl-UDP-glucosyltransferase monoglucosyl | 1,2-Diacyl-sn-glycerol (dihexadecanoyl, n-C16:0) + UDPglucose <=> H+ + Monoglucosyl-1,2 dipalmitoylglycerol + UDP | cytosol | - | Staphylococcus_aureus_ST228_10388__.RAST.CDS.879 | -
Palmitoyl-UDP-glucosyltransferase diglucosyl | Monoglucosyl-1,2 dipalmitoylglycerol + UDPglucose <=> Diglucosyl-1,2 dipalmitoylglycerol + H+ + UDP | cytosol | - | Staphylococcus_aureus_ST228_10388__.RAST.CDS.879 | -
Stearoyl-glycerol-3-phosphate O-acyltransferase | Glycerol 3-phosphate + Stearoyl-CoA (n-C18:0CoA) => 1-octadecanoyl-sn-glycerol 3-phosphate + CoA | cytosol | - | Staphylococcus_aureus_ST228_10388__.RAST.CDS.1220 and Staphylococcus_aureus_ST228_10388__.RAST.CDS.1094 | -
Stearoyl-UDP-glucosyltransferase monoglucosyl | 1,2-Diacyl-sn-glycerol (dioctadecanoyl, n-C18:0) + UDPglucose => H+ + Monoglucosyl-1,2 distearoylglycerol + UDP | cytosol | - | Staphylococcus_aureus_ST228_10388__.RAST.CDS.879 | -
Stearoyl-UDP-glucosyltransferase diglucosyl | Monoglucosyl-1,2 distearoylglycerol + UDPglucose => Diglucosyl-1,2 distearoylglycerol + H+ + UDP | cytosol | - | Staphylococcus_aureus_ST228_10388__.RAST.CDS.879 | -
Tetradecanoyl-CoA(myristoyl)-glycerol-3-phosphate O-acyltransferase | Glycerol 3-phosphate + Tetradecanoyl-CoA (n-C14:0CoA) <=> 1-tetradecanoyl-sn-glycerol 3-phosphate + CoA | cytosol | - | Staphylococcus_aureus_ST228_10388__.RAST.CDS.1220 and Staphylococcus_aureus_ST228_10388__.RAST.CDS.1094 | -
Myristoyl-lipoteichoic acid synthesis n=24 linked glucose substituted | Myristoyllipoteichoic acid (n=24), linked, unsubstituted + 24 UDPglucose <=> 24 H+ + Myristoyllipoteichoic acid (n=24), linked, glucose substituted + 24 UDP | cytosol | - | Staphylococcus_aureus_ST228_10388__.RAST.CDS.513 or Staphylococcus_aureus_ST228_10388__.RAST.CDS.512 or Staphylococcus_aureus_ST228_10388__.RAST.CDS.50 or Staphylococcus_aureus_ST228_10388__.RAST.CDS.51 or Staphylococcus_aureus_ST228_10388__.RAST.CDS.896 | -
Palmitoyl-lipoteichoic acid synthesis n=24 linked glucose substituted | Palmitoyllipoteichoic acid (n=24), linked, unsubstituted + 24 UDPglucose <=> 24 H+ + Palmitoyllipoteichoic acid (n=24), linked, glucose substituted + 24 UDP | cytosol | - | Staphylococcus_aureus_ST228_10388__.RAST.CDS.512 or Staphylococcus_aureus_ST228_10388__.RAST.CDS.513 or Staphylococcus_aureus_ST228_10388__.RAST.CDS.896 or Staphylococcus_aureus_ST228_10388__.RAST.CDS.51 or Staphylococcus_aureus_ST228_10388__.RAST.CDS.50 | -
Stearoyl-lipoteichoic acsd synthesis n=24 linked glucose substituted | Stearoyllipoteichoic acid (n=24), linked, unsubstituted + 24 UDPglucose <=> 24 H+ + Stearoyllipoteichoic acid (n=24), linked, glucose substituted + 24 UDP | cytosol | - | Staphylococcus_aureus_ST228_10388__.RAST.CDS.513 or Staphylococcus_aureus_ST228_10388__.RAST.CDS.512 or Staphylococcus_aureus_ST228_10388__.RAST.CDS.50 or Staphylococcus_aureus_ST228_10388__.RAST.CDS.51 or Staphylococcus_aureus_ST228_10388__.RAST.CDS.896 | -
Anteisopentadecanoyl-lipoteichoic acid synthesis n=24 linked glucose substituted | Anteisopentadecanoyllipoteichoic acid (n=24), linked, unsubstituted + 24 UDPglucose <=> Anteisopentadecanoyllipoteichoic acid (n=24), linked, glucose substituted + 24 H+ + 24 UDP | cytosol | - | Staphylococcus_aureus_ST228_10388__.RAST.CDS.896 or Staphylococcus_aureus_ST228_10388__.RAST.CDS.51 or Staphylococcus_aureus_ST228_10388__.RAST.CDS.50 or Staphylococcus_aureus_ST228_10388__.RAST.CDS.512 or Staphylococcus_aureus_ST228_10388__.RAST.CDS.513 | -
Anteisoheptadecanoyl-lipoteichoic acid synthesis n=24 linked glucose substituted | Anteisoheptadecanoyllipoteichoic acid (n=24), linked, unsubstituted + 24 UDPglucose <=> Anteisoheptadecanoyllipoteichoic acid (n=24), linked, glucose substituted + 24 H+ + 24 UDP | cytosol | - | Staphylococcus_aureus_ST228_10388__.RAST.CDS.512 or Staphylococcus_aureus_ST228_10388__.RAST.CDS.513 or Staphylococcus_aureus_ST228_10388__.RAST.CDS.51 or Staphylococcus_aureus_ST228_10388__.RAST.CDS.50 or Staphylococcus_aureus_ST228_10388__.RAST.CDS.896 | -
Isotetradecanoyl-lipoteichoic acid synthesis n=24 linked glucose substituted | Isotetradecanoyllipoteichoic acid (n=24), linked, unsubstituted + 24 UDPglucose <=> 24 H+ + Isotetradecanoyllipoteichoic acid (n=24), linked, glucose substituted + 24 UDP | cytosol | - | Staphylococcus_aureus_ST228_10388__.RAST.CDS.896 or Staphylococcus_aureus_ST228_10388__.RAST.CDS.50 or Staphylococcus_aureus_ST228_10388__.RAST.CDS.51 or Staphylococcus_aureus_ST228_10388__.RAST.CDS.513 or Staphylococcus_aureus_ST228_10388__.RAST.CDS.512 | -
Isopentadecanoyl-lipoteichoic acid synthesis n=24 linked glucose substituted | Isopentadecanoyllipoteichoic acid (n=24), linked, unsubstituted + 24 UDPglucose <=> 24 H+ + Isopentadecanoyllipoteichoic acid (n=24), linked, glucose substituted + 24 UDP | cytosol | - | Staphylococcus_aureus_ST228_10388__.RAST.CDS.50 or Staphylococcus_aureus_ST228_10388__.RAST.CDS.51 or Staphylococcus_aureus_ST228_10388__.RAST.CDS.896 or Staphylococcus_aureus_ST228_10388__.RAST.CDS.513 or Staphylococcus_aureus_ST228_10388__.RAST.CDS.512 | -
Isohexadecanoyl-lipoteichoic acid synthesis n=24 linked glucose substituted | Isohexadecanoyllipoteichoic acid (n=24), linked, unsubstituted + 24 UDPglucose <=> 24 H+ + Isohexadecanoyllipoteichoic acid (n=24), linked, glucose substituted + 24 UDP | cytosol | - | Staphylococcus_aureus_ST228_10388__.RAST.CDS.896 or Staphylococcus_aureus_ST228_10388__.RAST.CDS.50 or Staphylococcus_aureus_ST228_10388__.RAST.CDS.51 or Staphylococcus_aureus_ST228_10388__.RAST.CDS.513 or Staphylococcus_aureus_ST228_10388__.RAST.CDS.512 | -
Isoheptadecanoyl-lipoteichoic acid synthesis n=24 linked glucose substituted | Isoheptadecanoyllipoteichoic acid (n=24), linked, unsubstituted + 24 UDPglucose <=> 24 H+ + Isoheptadecanoyllipoteichoic acid (n=24), linked, glucose substituted + 24 UDP | cytosol | - | Staphylococcus_aureus_ST228_10388__.RAST.CDS.512 or Staphylococcus_aureus_ST228_10388__.RAST.CDS.513 or Staphylococcus_aureus_ST228_10388__.RAST.CDS.896 or Staphylococcus_aureus_ST228_10388__.RAST.CDS.51 or Staphylococcus_aureus_ST228_10388__.RAST.CDS.50 | -
Myristoyl-lipoteichoic acid synthesis n=24 unlinked D-alanine substituted | 24 D-alanine + 24 ATP + Myristoyllipoteichoic acid (n=24), linked, unsubstituted => 24 AMP + 24 H2O + Myristoyllipoteichoic acid (n=24), linked, D-alanine substituted + 24 Diphosphate | cytosol | - | Staphylococcus_aureus_ST228_10388__.RAST.CDS.797 | -
Palmitoyl-lipoteichoic acid synthesis n=24 unlinked D-alanine substituted | 24 D-alanine + 24 ATP + Palmitoyllipoteichoic acid (n=24), linked, unsubstituted => 24 AMP + 24 H2O + Palmitoyllipoteichoic acid (n=24), linked, D-alanine substituted + 24 Diphosphate | cytosol | - | Staphylococcus_aureus_ST228_10388__.RAST.CDS.797 | -
Stearoyl-lipoteichoic acid synthesis n=24 unlinked D-alanine substituted | 24 D-alanine + 24 ATP + Stearoyllipoteichoic acid (n=24), linked, unsubstituted => 24 AMP + 24 H2O + 24 Diphosphate + Stearoyllipoteichoic acid (n=24), linked, D-alanine substituted | cytosol | - | Staphylococcus_aureus_ST228_10388__.RAST.CDS.797 | -
Anteisopentadecanoyl-lipoteichoic acid synthesis n=24 unlinked D-alanine substituted | Anteisopentadecanoyllipoteichoic acid (n=24), linked, unsubstituted + 24 D-alanine + 24 ATP => Anteisopentadecanoyllipoteichoic acid (n=24), linked, D-alanine substituted + 24 AMP + 24 H2O + 24 Diphosphate | cytosol | - | Staphylococcus_aureus_ST228_10388__.RAST.CDS.797 | -
Anteisoheptadecanoyl-lipoteichoic acid synthesis n=24 unlinked D-alanine substituted | Anteisoheptadecanoyllipoteichoic acid (n=24), linked, unsubstituted + 24 D-alanine + 24 ATP => Anteisoheptadecanoyllipoteichoic acid (n=24), linked, D-alanine substituted + 24 AMP + 24 H2O + 24 Diphosphate | cytosol | - | Staphylococcus_aureus_ST228_10388__.RAST.CDS.797 | -
Isotetradecanoyl-lipoteichoic acid synthesis n=24 unlinked D-alanine substituted | 24 D-alanine + 24 ATP + Isotetradecanoyllipoteichoic acid (n=24), linked, unsubstituted => 24 AMP + 24 H2O + Isotetradecanoyllipoteichoic acid (n=24), linked, D-alanine substituted + 24 Diphosphate | cytosol | - | Staphylococcus_aureus_ST228_10388__.RAST.CDS.797 | -
Isopentadecanoyl-lipoteichoic acid synthesis n=24 unlinked D-alanine substituted | 24 D-alanine + 24 ATP + Isopentadecanoyllipoteichoic acid (n=24), linked, unsubstituted => 24 AMP + 24 H2O + Isopentadecanoyllipoteichoic acid (n=24), linked, D-alanine substituted + 24 Diphosphate | cytosol | - | Staphylococcus_aureus_ST228_10388__.RAST.CDS.797 | -
Isohexadecanoyl-lipoteichoic acid synthesis n=24 unlinked D-alanine substituted | 24 D-alanine + 24 ATP + Isohexadecanoyllipoteichoic acid (n=24), linked, unsubstituted => 24 AMP + 24 H2O + Isohexadecanoyllipoteichoic acid (n=24), linked, D-alanine substituted + 24 Diphosphate | cytosol | - | Staphylococcus_aureus_ST228_10388__.RAST.CDS.797 | -
Isoheptadecanoyl-lipoteichoic acid synthesis n=24 unlinked D-alanine substituted | 24 D-alanine + 24 ATP + Isoheptadecanoyllipoteichoic acid (n=24), linked, unsubstituted => 24 AMP + 24 H2O + Isoheptadecanoyllipoteichoic acid (n=24), linked, D-alanine substituted + 24 Diphosphate | cytosol | - | Staphylococcus_aureus_ST228_10388__.RAST.CDS.797 | -
myristoyl-lipoteichoic acid synthesis (n=24), linked, N-acetylglucosamine substituted | Myristoyllipoteichoic acid (n=24), linked, unsubstituted + 24 UDP-N-acetyl-alpha-D-glucosamine(2-) <=> 24 H+ + Myristoyllipoteichoic acid (n=24), linked, N-acetyl-D-glucosamine + 24 UDP | cytosol | 2.7.8.- | Staphylococcus_aureus_ST228_10388__.RAST.CDS.693 | -
palmitoyl-lipoteichoic acid synthesis (n=24), linked, N-acetylglucosamine substituted | Palmitoyllipoteichoic acid (n=24), linked, unsubstituted + 24 UDP-N-acetyl-alpha-D-glucosamine(2-) <=> 24 H+ + Palmitoyllipoteichoic acid (n=24), linked, N-acetyl-D-glucosamine + 24 UDP | cytosol | 2.7.8.- | Staphylococcus_aureus_ST228_10388__.RAST.CDS.693 | -
stearoyl-lipoteichoic acid synthesis (n=24), linked, N-acetylglucosamine substituted | Stearoyllipoteichoic acid (n=24), linked, unsubstituted + 24 UDP-N-acetyl-alpha-D-glucosamine(2-) <=> 24 H+ + Stearoyllipoteichoic acid (n=24), linked, N-acetyl-D-glucosamine + 24 UDP | cytosol | 2.7.8.- | Staphylococcus_aureus_ST228_10388__.RAST.CDS.693 | -
anteisopentadecanoyl-lipoteichoic acid synthesis (n=24), linked, N-acetylglucosamine substituted | Anteisopentadecanoyllipoteichoic acid (n=24), linked, unsubstituted + 24 UDP-N-acetyl-alpha-D-glucosamine(2-) <=> Anteisopentadecanoyllipoteichoic acid (n=24), linked, N-acetyl-D-glucosamine + 24 H+ + 24 UDP | cytosol | 2.7.8.- | Staphylococcus_aureus_ST228_10388__.RAST.CDS.693 | -
anteisoheptadecanoyl-lipoteichoic acid synthesis (n=24), linked, N-acetylglucosamine substituted | Anteisoheptadecanoyllipoteichoic acid (n=24), linked, unsubstituted + 24 UDP-N-acetyl-alpha-D-glucosamine(2-) <=> Anteisoheptadecanoyllipoteichoic acid (n=24), linked, N-acetyl-D-glucosamine + 24 H+ + 24 UDP | cytosol | 2.7.8.- | Staphylococcus_aureus_ST228_10388__.RAST.CDS.693 | -
isotetradecanoyl-lipoteichoic acid synthesis (n=24), linked, N-acetylglucosamine substituted | Isotetradecanoyllipoteichoic acid (n=24), linked, unsubstituted + 24 UDP-N-acetyl-alpha-D-glucosamine(2-) <=> 24 H+ + Isotetradecanoyllipoteichoic acid (n=24), linked, N-acetyl-D-glucosamine + 24 UDP | cytosol | 2.7.8.- | Staphylococcus_aureus_ST228_10388__.RAST.CDS.693 | -
isopentadecanoyl-lipoteichoic acid synthesis (n=24), linked, N-acetylglucosamine substituted | Isopentadecanoyllipoteichoic acid (n=24), linked, unsubstituted + 24 UDP-N-acetyl-alpha-D-glucosamine(2-) <=> 24 H+ + Isopentadecanoyllipoteichoic acid (n=24), linked, N-acetyl-D-glucosamine + 24 UDP | cytosol | 2.7.8.- | Staphylococcus_aureus_ST228_10388__.RAST.CDS.693 | -
isohexadecanoyl-lipoteichoic acid synthesis (n=24), linked, N-acetylglucosamine substituted | Isohexadecanoyllipoteichoic acid (n=24), linked, unsubstituted + 24 UDP-N-acetyl-alpha-D-glucosamine(2-) <=> 24 H+ + Isohexadecanoyllipoteichoic acid (n=24), linked, N-acetyl-D-glucosamine + 24 UDP | cytosol | 2.7.8.- | Staphylococcus_aureus_ST228_10388__.RAST.CDS.693 | -
isoheptadecanoyl-lipoteichoic acid synthesis (n=24), linked, N-acetylglucosamine substituted | Isoheptadecanoyllipoteichoic acid (n=24), linked, unsubstituted + 24 UDP-N-acetyl-alpha-D-glucosamine(2-) <=> 24 H+ + Isoheptadecanoyllipoteichoic acid (n=24), linked, N-acetyl-D-glucosamine + 24 UDP | cytosol | 2.7.8.- | Staphylococcus_aureus_ST228_10388__.RAST.CDS.693 | -
UDP-N-acetylenolpyruvoylglucosamine reductase | H+ + NADPH + UDP-N-acetyl-3-O-(1-carboxyvinyl)-D-glucosamine => NADP+ + UDP-N-acetylmuramate | cytosol | 1.1.1.158 | Staphylococcus_aureus_ST228_10388__.RAST.CDS.684 | -
UDP-N-acetylmuramoyl-L-alanine synthetase | L-alanine + ATP + UDP-N-acetylmuramate => ADP + H+ + phosphate + UDP-N-acetylmuramoyl-L-alanine | cytosol | 6.3.2.8 | Staphylococcus_aureus_ST228_10388__.RAST.CDS.1606 | -
UDP-N-acetylmuramoyl-L-alanyl-D-glutamate synthetase | ATP + D-Glutamate + UDP-N-acetylmuramoyl-L-alanine => ADP + H+ + phosphate + UDP-N-acetylmuramoyl-L-alanyl-D-glutamate | cytosol | 6.3.2.9 | Staphylococcus_aureus_ST228_10388__.RAST.CDS.1046 | -
UDP-N-acetylmuramoyl-L-alanyl-D-glutamyl-meso-2,6-diaminopimelate synthetase | meso-2,6-Diaminoheptanedioate + ATP + UDP-N-acetylmuramoyl-L-alanyl-D-glutamate => ADP + H+ + phosphate + UDP-N-acetylmuramoyl-L-alanyl-D-gamma-glutamyl-meso-2,6-diaminopimelate | cytosol | 6.3.2.13 | - | -
UDP-N-acetylmuramoyl-L-alanyl-D-glutamyl-meso-2,6-diaminopimeloyl-D-alanyl-D-alanine synthetase | D-Alanyl-D-alanine + ATP + UDP-N-acetylmuramoyl-L-alanyl-D-gamma-glutamyl-meso-2,6-diaminopimelate => ADP + H+ + phosphate + UDP-N-acetylmuramoyl-L-alanyl-D-glutamyl-meso-2,6-diaminopimeloyl-D-alanyl-D-alanine | cytosol | 6.3.2.15 | Staphylococcus_aureus_ST228_10388__.RAST.CDS.53 | -
Undecaprenyl diphosphate synthase | Farnesyl diphosphate + 8 Isopentenyl diphosphate => 8 Diphosphate + Undecaprenyl diphosphate | cytosol | 2.5.1.31 | Staphylococcus_aureus_ST228_10388__.RAST.CDS.1125 | -
URFGTT | 2-Octaprenyl-6-methoxy-1,4-benzoquinone + S-Adenosyl-L-methionine => 2-Octaprenyl-3-methyl-6-methoxy-1,4-benzoquinone + S-Adenosyl-L-homocysteine + H+ | cytosol | 2.1.1.- | 1075076.3.1332_13.peg or 1075076.3.234_13.peg | -